Glycine and Serine Metabolism in an organism or community that the file does not name
Subsystem of NP_bin_55_pep (JianfengLiu1/Biohydrogen_GEMs_iMeta), a genome-scale metabolic model of an organism or community that the file does not name. It holds 8 reactions and 8 genes.
The model file names no subsystems; reactions are grouped by the subsystem or pathway that their identifiers have in BiGG, VMH, KEGG or MetaCyc, so a group may be only a fragment of its pathway.

1. D-serine dehydrogenase
   NADP+ + D-Serine <=> 2-Aminomalonate semialdehyde + H+ + NADPH  (cytosol)
   Genes: NP_bin_55_GM000535

2. L-serine dehydrogenase, EC 1.1.1.276
   NADP+ + L-Serine <=> 2-Aminomalonate semialdehyde + H+ + NADPH  (cytosol)
   Genes: NP_bin_55_GM000390 or NP_bin_55_GM000535

3. Homoserine dehydrogenase  NADH   irreversible, EC 1.1.1.3
   L-Aspartate 4-semialdehyde + H+ + NADH => L-Homoserine + NAD+  (cytosol)
   Genes: NP_bin_55_GM000305

4. Phosphoglycerate dehydrogenase, EC 1.1.1.95
   3-Phospho-D-glycerate + NAD+ => 3-Phosphohydroxypyruvate + H+ + NADH  (cytosol)
   Genes: NP_bin_55_GM000490

5. Phosphoserine transaminase, EC 2.6.1.52
   3-Phosphohydroxypyruvate + L-Glutamate => 2-Oxoglutarate + O-Phospho-L-serine  (cytosol)
   Genes: NP_bin_55_GM000491

6. L-threonine dehydrogenase, EC 1.1.1.103
   NAD+ + L-Threonine => L-2-Amino-3-oxobutanoate + H+ + NADH  (cytosol)
   Genes: NP_bin_55_GM001188

7. Glycine C-acetyltransferase, EC 2.3.1.29, 2.3.1.37
   Acetyl-CoA + Glycine <=> L-2-Amino-3-oxobutanoate + CoA  (cytosol)
   Genes: NP_bin_55_GM000477 or NP_bin_55_GM001189

8. Glycine hydroxymethyltransferase, reversible, EC 2.1.2.1
   L-Serine + 5,6,7,8-Tetrahydrofolate <=> Glycine + H2O + 5,10-Methylenetetrahydrofolate  (cytosol)